Pseudomonas_E_iridis_S37_bc32_testmultiplegenomes (TheMEMOLab/SalmonMicrobialGenomeAtlas_SMGA): genome-scale metabolic model of an organism or community that the file does not name
File Pseudomonas_E_iridis_S37_bc32_testmultiplegenomes.mat in the GitHub repository TheMEMOLab/SalmonMicrobialGenomeAtlas_SMGA.
Created by DEMETER, Molecular Systems Physiology group

The model has 1409 reactions, 1243 metabolites and 1221 genes. Metabolites by compartment: cytosol 1115, extracellular space 128.

Subsystems (reactions, genes):
- Glycerophospholipid metabolism: 151, 26
- Transport, extracellular: 149, 216
- Exchange/demand reaction: 135, 111
- Fatty acid synthesis: 102, 36
- Nucleotide interconversion: 66, 46
- Cell wall biosynthesis: 42, 34
- Arginine and proline metabolism: 38, 48
- Valine, leucine, and isoleucine metabolism: 34, 33
- Lipopolysaccharide biosynthesis: 30, 20
- Methionine and cysteine metabolism: 28, 41
- Glycolysis/gluconeogenesis: 28, 37
- Vitamin B12 metabolism: 27, 21
- Glycine, serine, alanine, and threonine metabolism: 26, 54
- Reactions with no subsystem: 25, 57
- Pentose phosphate pathway: 24, 25
- Fatty acid oxidation: 23, 18
- Folate metabolism: 22, 26
- NAD metabolism: 21, 23
- Citric acid cycle: 20, 20
- Ubiquinone and other terpenoid-quinone biosynthesis: 19, 8
- Peptide metabolism: 18, 4
- Pyruvate metabolism: 17, 30
- Histidine metabolism: 17, 25
- Pyrimidine catabolism: 16, 13
- Glyoxylate and dicarboxylate metabolism: 16, 26
- Phenylalanine metabolism: 15, 29
- Purine synthesis: 14, 12
- Lysine metabolism: 14, 13
- Vitamin B6 metabolism: 13, 8
- Terpenoid backbone biosynthesis: 13, 8
- CoA synthesis: 12, 10
- Starch and sucrose metabolism: 12, 6
- Vitamin B2 metabolism: 12, 15
- Glutamate metabolism: 10, 28
- Tryptophan metabolism: 10, 17
- Aminosugar metabolism: 10, 12
- Alanine and aspartate metabolism: 10, 23
- Fructose and mannose metabolism: 10, 12
- Purine catabolism: 9, 16
- Thiamine metabolism: 9, 5
- Heme synthesis: 9, 11
- Tyrosine metabolism: 8, 18
- Glutathione metabolism: 8, 12
- Pyrimidine synthesis: 8, 10
- Benzoate degradation: 7, 14
- Butanoate metabolism: 7, 21
- Propanoate metabolism: 7, 13
- Ascorbate and aldarate metabolism: 7, 6
- Urea cycle: 7, 26
- Galactose metabolism: 7, 11
- Sulfur metabolism: 7, 12
- Pentose and glucuronate interconversions: 6, 8
- Biotin metabolism: 6, 6
- Beta-alanine metabolism: 4, 7
- Nucleotide salvage pathway: 4, 4
- Unassigned: 4, 5
- Methane metabolism: 3, 2
- Nitrogen metabolism: 3, 2
- Cholesterol metabolism: 3, 2
- Others: 3, 7
- Inositol phosphate metabolism: 3, 1
- ROS detoxification: 3, 8
- Aminobenzoate degradation: 2, 3
- Nucleotide sugar metabolism: 2, 3
- Tetrahydrobiopterin metabolism: 2, 5
- Oxidative phosphorylation: 2, 2
- Selenoamino acid metabolism: 2, 2
- Phosphonate and phosphinate metabolism: 1, 1
- Caprolactam degradation: 1, 2
- Miscellaneous: 1, 3
- Geraniol degradation: 1, 1
- Biosynthesis of siderophore group nonribosomal peptides: 1, 7
- Aminophosphonate metabolism: 1, 2
- Lipoate metabolism: 1, 1
- CoA catabolism: 1, 1